One subsystem of Path2Models BMID000000142327, a genome-scale metabolic model of Staphylococcus aureus M1: 6 reactions and 4 genes.
The model assigns no subsystems; reactions are grouped by the KEGG pathway of their KEGG reaction, so a group may be only a fragment of its pathway. Arrows are two-way because the pipeline did not curate directions.

1. L-Phenylalanine:2-oxoglutarate aminotransferase, EC 2.6.1.1, 2.6.1.24, 2.6.1.42, 2.6.1.5, 2.6.1.57, 2.6.1.58, 2.6.1.60, 2.6.1.7, 2.6.1.9
   2-oxoglutarate + L-phenylalanine <=> keto-phenylpyruvate + L-glutamate  (intracellular)
   Genes: BN843_27150 or BN843_7240
   KEGG R00694

2. D-Phenylalanine:2-oxoglutarate aminotransferase, EC 2.6.1.21
   2-oxoglutarate + D-phenylalanine zwitterion <=> keto-phenylpyruvate + D-glutamate  (intracellular)
   Genes: BN843_17530
   KEGG R01582

3. L-phenylalanine:NAD+ oxidoreductase (deaminating), EC 1.4.1.20, 1.4.1.9
   H2O + NAD(+) + L-phenylalanine <=> H(+) + NADH(2-) + NH4(+) + keto-phenylpyruvate  (intracellular)
   Genes: BN843_27150 or BN843_7240
   KEGG R00688

4. acetaldehyde:NAD+ oxidoreductase (CoA-acetylating), EC 1.2.1.10
   H(+) + NADH(2-) + acetyl-CoA(4-) <=> CoA + acetaldehyde + NAD(+)  (intracellular)
   Genes: BN843_1530
   KEGG R00228

5. L-Phenylalanine:oxygen oxidoreductase (deaminating), EC 1.4.3.2
   H2O + dioxygen + L-phenylalanine <=> NH4(+) + keto-phenylpyruvate + hydrogen peroxide  (intracellular)
   Genes: BN843_27150 or BN843_7240
   KEGG R00689

6. L-phenylalanine:pyruvate aminotransferase, EC 2.6.1.58
   pyruvate + L-phenylalanine <=> keto-phenylpyruvate + L-alanine zwitterion  (intracellular)
   Genes: BN843_27150 or BN843_7240
   KEGG R00692

Genes: BN843_27150, BN843_7240, BN843_17530, BN843_1530

Subsystem: Phenylalanine metabolism